SRR9205783.asm1 (Gibbons-Lab/2021_microbiome_course_data): Tyrosine, Tryptophan, and Phenylalanine Metabolism
Organism: an organism or community that the file does not name
21 reactions and 28 genes.
The model file names no subsystems; reactions are grouped by the subsystem or pathway that their identifiers have in BiGG, VMH, KEGG or MetaCyc, so a group may be only a fragment of its pathway.

1. 3-deoxy-D-arabino-heptulosonate 7-phosphate synthetase, EC 2.5.1.54
   D-Erythrose 4-phosphate + H2O + Phosphoenolpyruvate → 2-Dehydro-3-deoxy-D-arabino-heptonate 7-phosphate + Phosphate  (cytosol)
   Genes: k141_96_38

2. 3-dehydroquinate synthase, EC 4.2.3.4
   2-Dehydro-3-deoxy-D-arabino-heptonate 7-phosphate → 3-Dehydroquinate + Phosphate  (cytosol)
   Genes: k141_120_30 or k141_77_139

3. 3-dehydroquinate dehydratase, irreversible, EC 4.2.1.10
   3-Dehydroquinate → 3-Dehydroshikimate + H2O  (cytosol)
   Genes: k141_115_17 or k141_120_30 or k141_92_19

4. Shikimate dehydrogenase, EC 1.1.1.25, 1.1.1.282
   3-Dehydroshikimate + H+ + NADPH ⇌ NADP+ + Shikimate  (cytosol)
   Genes: k141_120_30 or k141_90_34

5. Shikimate kinase, EC 2.7.1.71
   ATP + Shikimate → ADP + H+ + Shikimate 5-phosphate  (cytosol)
   Genes: k141_120_30 or k141_122_67 or k141_77_139

6. 3-phosphoshikimate 1-carboxyvinyltransferase, EC 2.5.1.19
   Phosphoenolpyruvate + Shikimate 5-phosphate ⇌ 5-O-(1-Carboxyvinyl)-3-phosphoshikimate + Phosphate  (cytosol)
   Genes: k141_120_30

7. Chorismate synthase, EC 4.2.3.5
   5-O-(1-Carboxyvinyl)-3-phosphoshikimate → Chorismate + Phosphate  (cytosol)
   Genes: k141_19_56

8. Anthranilate synthase, EC 4.1.3.27
   Chorismate + L-Glutamine → Anthranilate + L-Glutamate + H+ + Pyruvate  (cytosol)
   Genes: k141_9_46 or k141_9_47 or (k141_9_45 and k141_9_47) or (k141_9_46 and k141_9_47)

9. Anthranilate phosphoribosyltransferase, EC 2.4.2.18
   Anthranilate + 5-Phospho-alpha-D-ribose 1-diphosphate → Diphosphate + N-(5-Phospho-D-ribosyl)anthranilate  (cytosol)
   Genes: k141_9_45 or k141_9_46 or k141_9_47

10. Phosphoribosylanthranilate isomerase (irreversible), EC 5.3.1.24
   N-(5-Phospho-D-ribosyl)anthranilate → 1-(2-Carboxyphenylamino)-1-deoxy-D-ribulose 5-phosphate  (cytosol)
   Genes: k141_46_122 or k141_9_43 or k141_9_44

11. Indole-3-glycerol-phosphate synthase, EC 4.1.1.48
   1-(2-Carboxyphenylamino)-1-deoxy-D-ribulose 5-phosphate + H+ → C'-(3-Indolyl)-glycerol 3-phosphate + CO2 + H2O  (cytosol)
   Genes: k141_9_44 or k141_9_46

12. Tryptophan synthase (indoleglycerol phosphate), EC 4.2.1.20
   C'-(3-Indolyl)-glycerol 3-phosphate + L-Serine → Glyceraldehyde 3-phosphate + H2O + L-Tryptophan  (cytosol)
   Genes: k141_9_42 or k141_9_48 or (k141_130_4 and k141_9_42) or (k141_9_42 and k141_9_48) or (k141_130_4 and k141_9_42 and k141_9_48)

13. Tryptophanase (L-tryptophan), EC 4.1.99.1
   H2O + L-Tryptophan ⇌ Indole + Ammonium + Pyruvate  (cytosol)
   Genes: k141_46_7

14. Tryptophan synthase (indole), EC 4.2.1.122, 4.2.1.20
   Indole + L-Serine → H2O + L-Tryptophan  (cytosol)
   Genes: k141_130_4 or k141_9_48 or (k141_9_42 and k141_9_48)

15. Tryptophan synthase (indoleglycerol phosphate), EC 4.1.2.8, 4.2.1.20
   C'-(3-Indolyl)-glycerol 3-phosphate → Glyceraldehyde 3-phosphate + Indole  (cytosol)
   Genes: k141_9_42 or k141_9_48 or (k141_9_42 and k141_9_48)

16. Phenylalanine transaminase, EC 2.6.1.1, 2.6.1.5, 2.6.1.57, 2.6.1.9
   2-Oxoglutarate + L-Phenylalanine ⇌ L-Glutamate + Phenylpyruvate  (cytosol)
   Genes: k141_109_12 or k141_114_73 or k141_122_49 or k141_126_11 or k141_1_7 or k141_46_23 or k141_62_62 or k141_96_39

17. Tyrosine transaminase, EC 2.6.1.1, 2.6.1.5, 2.6.1.57, 2.6.1.9
   2-Oxoglutarate + L-Tyrosine ⇌ 3-(4-Hydroxyphenyl)pyruvate + L-Glutamate  (cytosol)
   Genes: k141_109_12 or k141_114_73 or k141_122_49 or k141_126_11 or k141_1_7 or k141_46_23 or k141_62_62 or k141_96_39

18. Tyrosine transaminase  irreversible, EC 2.6.1.1, 2.6.1.5, 2.6.1.57, 2.6.1.9
   3-(4-Hydroxyphenyl)pyruvate + L-Glutamate → 2-Oxoglutarate + L-Tyrosine  (cytosol)
   Genes: k141_109_12 or k141_62_62

19. Chorismate mutase, EC 5.4.99.5
   Chorismate → Prephenate  (cytosol)
   Genes: k141_96_37 or k141_96_38 or k141_96_40

20. Prephenate dehydrogenase, EC 1.3.1.12
   NAD+ + Prephenate → 3-(4-Hydroxyphenyl)pyruvate + CO2 + NADH  (cytosol)
   Genes: k141_96_37

21. Prephenate dehydratase, EC 4.2.1.51, 4.2.1.91
   H+ + Prephenate → CO2 + H2O + Phenylpyruvate  (cytosol)
   Genes: k141_96_40

Genes: k141_9_45, k141_9_46, k141_9_47, k141_96_37, k141_96_38, k141_96_40, k141_19_56, k141_120_30, k141_77_139, k141_115_17, k141_92_19, k141_9_44, k141_109_12, k141_114_73, k141_122_49, k141_126_11, k141_1_7, k141_46_23, k141_62_62, k141_96_39, k141_46_122, k141_9_43, k141_90_34, k141_122_67, k141_46_7, k141_9_42, k141_9_48, k141_130_4